544645.0 (lanl/friendlyNets): Phenylalanine, tyrosine and tryptophan biosynthesis
Organism: Butyricimonas virosa
12 reactions and 8 genes.
The model file names no subsystems; reactions are grouped by the subsystem or pathway that their identifiers have in BiGG, VMH, KEGG or MetaCyc, so a group may be only a fragment of its pathway.

reaction | equation | compartment | EC | gene rule | PMID
ATP:shikimate 3-phosphotransferase | Shikimate + ATP -> 3-phosphoshikimate + ADP + H+ | cytosol | 2.7.1.71 | QRO51962.1 | -
Phosphoenolpyruvate:3-phosphoshikimate 5-O-(1-carboxyvinyl)-transferase | Phosphoenolpyruvate + 3-phosphoshikimate <-> Phosphate + 5-O--1-Carboxyvinyl-3-phosphoshikimate | cytosol | 2.5.1.19 | QRO50886.1 | -
5-O-(1-Carboxyvinyl)-3-phosphoshikimate phosphate-lyase (chorismate-forming) | 5-O--1-Carboxyvinyl-3-phosphoshikimate -> Phosphate + Chorismate | cytosol | 4.2.3.5 | QRO49110.1 | -
Chorismate pyruvate-lyase (amino-accepting) | Chorismate + L-Glutamine -> Anthranilate + Pyruvate + L-Glutamate + H+ | cytosol | 4.1.3.27 | QRO49042.1 | -
Chorismate pyruvatemutase | Chorismate -> Prephenate | cytosol | 5.4.99.5 | QRO50614.1 | -
Prephenate:NAD+ oxidoreductase(decarboxylating) | Prephenate + NAD -> p-hydroxyphenylpyruvate + NADH + CO2 | cytosol | 1.3.1.12 | QRO50886.1 | -
prephenate hydro-lyase (decarboxylating; phenylpyruvate-forming) | H+ + Prephenate -> Phenylpyruvate + H2O + CO2 | cytosol | 4.2.1.51, 4.2.1.91 | QRO50614.1 | -
chorismate pyruvate-lyase (amino-accepting; anthranilate-forming) | NH3 + Chorismate -> H2O + Pyruvate + H+ + Anthranilate | cytosol | 4.1.3.27 | QRO49042.1 | -
Shikimate:NADP+ 3-oxidoreductase | NADP + Shikimate <-> 3-Dehydroshikimate + NADPH + H+ | cytosol | 1.1.1.25, 1.1.1.282 | QRO49596.1 | -
Phosphoenolpyruvate:D-erythrose-4-phosphate C-(1-carboxyvinyl)transferase (phosphate hydrolysing, 2-carboxy-2-oxoethyl-forming) | H2O + Phosphoenolpyruvate + D-Erythrose4-phosphate -> Phosphate + DAHP | cytosol | 2.5.1.54, 4.1.2.15 | QRO50614.1 | -
2-Dehydro-3-deoxy-D-arabino-heptonate 7-phosphate phosphate-lyase (cyclyzing) | DAHP -> 5-Dehydroquinate + Phosphate | cytosol | 4.2.3.4 | QRO50885.1 | -
3-Dehydroquinate hydro-lyase | 5-Dehydroquinate -> H2O + 3-Dehydroshikimate | cytosol | 4.2.1.10 | QRO51799.1 | -